Riboflavin metabolism in an organism or community that the file does not name
Subsystem of SRR9220006.asm1 (Gibbons-Lab/2021_microbiome_course_data), a genome-scale metabolic model of an organism or community that the file does not name. It holds 3 reactions and 3 genes.
The model file names no subsystems; reactions are grouped by the subsystem or pathway that their identifiers have in BiGG, VMH, KEGG or MetaCyc, so a group may be only a fragment of its pathway.

- FMN C17H19N4O9P + H2O => Phosphate + Riboflavin C17H20N4O6 in the cytosol. Acid phosphatase (FMN) (EC 3.1.3.102, 3.1.3.2), encoded by k141_31_460 or k141_33_63.
- GTP + 3 H2O => 2 5 Diamino 6 hydroxy 4 5 phosphoribosylamino pyrimidine + Formate + 2 H+ + Diphosphate in the cytosol. GTP cyclohydrolase II, no gene assigned.
- 2 5 Diamino 6 hydroxy 4 5 phosphoribosylamino pyrimidine + H2O + H+ => 5-Amino-6-(5'-phosphoribosylamino)uracil + Ammonium in the cytosol. Diaminohydroxyphosphoribosylaminopyrimidine deaminase, encoded by k141_8_41.

Genes: k141_31_460, k141_33_63, k141_8_41